1950563.0 (lanl/friendlyNets): Propanoate metabolism
Organism: Bacteroidales bacterium UBA4298
7 reactions and 15 genes.
The model file names no subsystems; reactions are grouped by the subsystem or pathway that their identifiers have in BiGG, VMH, KEGG or MetaCyc, so a group may be only a fragment of its pathway.

1. (S)-methylmalonyl-CoA carboxy-lyase (propanoyl-CoA-forming) (rxn00672_c0), EC 4.1.1.41, 4.1.1.94, 7.2.4.3
   H+ + D-methylmalonyl-CoA -> CO2 + Propionyl-CoA  (cytosol)
   Genes: MDA3823479.1

2. propanoyl-CoA:formate C-propanoyltransferase (rxn04794_c0), EC 2.3.1.-, 2.3.1.54
   2-Oxobutyrate + CoA <-> Formate + Propionyl-CoA  (cytosol)
   Genes: MDA3822853.1 or MDA3822154.1

3. propanoyl-CoA:phosphate propanoyltransferase (rxn00670_c0), EC 2.3.1.-, 2.3.1.222, 2.3.1.8
   Phosphate + Propionyl-CoA <-> Propionyl phosphate + CoA  (cytosol)
   Genes: MDA3822096.1 or MDA3821059.1

4. aldose reductase (methylglyoxal) (rxn01832_c0), EC 1.1.1.-
   2-Oxopropanal + NADPH + H+ <-> Acetol + NADP  (cytosol)
   Genes: MDA3823007.1

5. Propane-1,3-diol:NAD+ 1-oxidoreductase (rxn01710_c0), EC 1.1.1.1, 1.1.1.202
   Propanal + NADH + H+ <-> Optal + NAD  (cytosol)
   Genes: MDA3821900.1 or MDA3821302.1 or MDA3823332.1 or MDA3824282.1

6. Acetoacetyl-CoA:acetate CoA-transferase (rxn00990_c0), EC 2.8.3.-, 2.8.3.8
   Acetate + Acetoacetyl-CoA <-> Acetyl-CoA + Acetoacetate  (cytosol)
   Genes: MDA3821766.1 or MDA3821767.1

7. 2-oxobutanoate:ferredoxin 2-oxidoreductase (CoA-propanoylating) (rxn14178_c0), EC 1.2.7.1, 1.2.7.2
   CoA + 2-Oxobutyrate + 2 Oxidizedferredoxin -> CO2 + H+ + Propionyl-CoA + 2 Reducedferredoxin  (cytosol)
   Genes: MDA3822326.1 or MDA3822328.1 or MDA3822325.1

Genes: MDA3823479.1, MDA3822853.1, MDA3822154.1, MDA3822096.1, MDA3821059.1, MDA3823007.1, MDA3821900.1, MDA3821302.1, MDA3823332.1, MDA3824282.1, MDA3821766.1, MDA3821767.1, MDA3822326.1, MDA3822328.1, MDA3822325.1